AGORA 1.03 Bacteroides eggerthii 1_2_48FAA: Histidine metabolism
Organism: Bacteroides eggerthii 1_2_48FAA
14 reactions and 14 genes.

1. ATP phosphoribosyltransferase (ATPPRT), EC 2.4.2.17
   ATP + 5-Phospho-alpha-D-ribose 1-diphosphate → Diphosphate + 1-(5-Phosphoribosyl)-ATP  (cytosol)
   Genes: 665953.3.peg.203

2. phosphoribosyl-ATP pyrophosphatase (PRATPP), EC 3.6.1.31
   Water + 1-(5-Phosphoribosyl)-ATP → proton + Diphosphate + 1-(5-Phosphoribosyl)-AMP  (cytosol)
   Genes: 665953.3.peg.2992

3. phosphoribosyl-AMP cyclohydrolase (PRAMPC), EC 3.5.4.19
   Water + 1-(5-Phosphoribosyl)-AMP → 1-(5-Phosphoribosyl)-5-[(5-phosphoribosylamino)methylideneamino]imidazole-4-carboxamide  (cytosol)
   Genes: 665953.3.peg.2992

4. 1-(5-phosphoribosyl)-5-[(5-phosphoribosylamino)methylideneamino)imidazole-4-carboxamide isomerase (PRMICI), EC 5.3.1.16
   1-(5-Phosphoribosyl)-5-[(5-phosphoribosylamino)methylideneamino]imidazole-4-carboxamide ⇌ 5-[(5-phospho-1-deoxyribulos-1-ylamino)methylideneamino]-1-(5-phosphoribosyl)imidazole-4-carboxamide  (cytosol)
   Genes: 665953.3.peg.2990

5. Imidazole-glycerol-3-phosphate synthase (IG3PS), EC 2.4.2.-, 4.1.3.-, 4.3.2.
   L-glutamine + 5-[(5-phospho-1-deoxyribulos-1-ylamino)methylideneamino]-1-(5-phosphoribosyl)imidazole-4-carboxamide → 5-Amino-1-(5-Phospho-D-ribosyl)imidazole-4-carboxamide + D-erythro-1-(Imidazol-4-yl)glycerol 3-phosphate + L-glutamate(1-) + proton  (cytosol)
   Genes: 665953.3.peg.1141 or 665953.3.peg.2989 or 665953.3.peg.378

6. imidazoleglycerol-phosphate dehydratase (IGPDH), EC 4.2.1.19
   D-erythro-1-(Imidazol-4-yl)glycerol 3-phosphate → Water + 3-(Imidazol-4-yl)-2-oxopropyl phosphate  (cytosol)
   Genes: 665953.3.peg.206

7. Histidinol-phosphate aminotransferase (EC 2.6.1.9) (HSTPTr)
   2-Oxoglutarate + L-Histidinol phosphate ⇌ L-glutamate(1-) + 3-(Imidazol-4-yl)-2-oxopropyl phosphate  (cytosol)
   Genes: 665953.3.peg.205 or 665953.3.peg.3226

8. histidinol-phosphatase (HISTP), EC 3.1.3.15
   Water + L-Histidinol phosphate → L-Histidinol + hydrogenphosphate  (cytosol)
   Genes: 665953.3.peg.206 or 665953.3.peg.232

9. histidinol dehydrogenase (HISTD), EC 1.1.1.23
   Water + L-Histidinol + 2 Nicotinamide adenine dinucleotide → 3 proton + L-histidine + 2 Nicotinamide adenine dinucleotide - reduced  (cytosol)
   Genes: 665953.3.peg.204

10. Histidase (HISD)
   L-histidine → Ammonium + Urocanate  (cytosol)
   Genes: 665953.3.peg.2712

11. Urocanase (URCN), EC 4.2.1.49
   Water + Urocanate → 4-Imidazolone-5-propanoate  (cytosol)
   Genes: 665953.3.peg.2716

12. Imidazolonepropionase (IZPN), EC 3.5.2, 3.5.2.7
   4-Imidazolone-5-propanoate + Water → N-Formimidoyl-L-glutamate + proton  (cytosol)
   Genes: 665953.3.peg.2714

13. L-histidinol:NAD+ oxidoreductase (HISTDOX)
   L-Histidinol + Nicotinamide adenine dinucleotide ⇌ proton + L-Histidinal + Nicotinamide adenine dinucleotide - reduced  (cytosol)
   Genes: 665953.3.peg.204

14. L-histidinal:NAD+ oxidoreductase (HISTLOX)
   Water + L-Histidinal + Nicotinamide adenine dinucleotide → 2 proton + L-histidine + Nicotinamide adenine dinucleotide - reduced  (cytosol)
   Genes: 665953.3.peg.204

Genes: 665953.3.peg.203, 665953.3.peg.2712, 665953.3.peg.204, 665953.3.peg.206, 665953.3.peg.232, 665953.3.peg.205, 665953.3.peg.3226, 665953.3.peg.1141, 665953.3.peg.2989, 665953.3.peg.378, 665953.3.peg.2714, 665953.3.peg.2992, 665953.3.peg.2990, 665953.3.peg.2716